One subsystem of bin35.fa_assembly.RAST.mdl (vicru93/Community-scale-metabolic-modelling-in-AD), a genome-scale metabolic model of an organism or community that the file does not name: 15 reactions and 31 genes.
The model file names no subsystems; reactions are grouped by the subsystem or pathway that their identifiers have in BiGG, VMH, KEGG or MetaCyc, so a group may be only a fragment of its pathway.

- L-Serine → NH3 + Pyruvate in the cytosol. L-serine ammonia-lyase (EC 4.3.1.17, 4.3.1.19), encoded by bin35.fa_assembly.RAST.CDS.971_mRNA and bin35.fa_assembly.RAST.CDS.972_mRNA and bin35.fa_assembly.RAST.CDS.972 and bin35.fa_assembly.RAST.CDS.971.
- ATP + L-Aspartate ⇌ ADP + 4-Phospho-L-aspartate in the cytosol. ATP:L-aspartate 4-phosphotransferase (EC 2.7.2.4), encoded by bin35.fa_assembly.RAST.CDS.2114_mRNA and bin35.fa_assembly.RAST.CDS.2114.
- NADPH + H+ + 4-Phospho-L-aspartate → NADP + Phosphate + L-Aspartate4-semialdehyde in the cytosol. L-Aspartate-4-semialdehyde:NADP+ oxidoreductase (phosphorylating) (EC 1.2.1.11), no gene assigned.
- NADH + H+ + L-Aspartate4-semialdehyde → L-Homoserine + NAD in the cytosol. L-Homoserine:NAD+ oxidoreductase (EC 1.1.1.3), no gene assigned.
- ATP + L-Homoserine → ADP + H+ + O-Phospho-L-homoserine in the cytosol. ATP:L-homoserine O-phosphotransferase (EC 2.7.1.39), no gene assigned.
- H2O + O-Phospho-L-homoserine → Phosphate + L-Threonine in the cytosol. O-phospho-L-homoserine phosphate-lyase (adding water;L-threonine-forming) (EC 4.2.3.1, 4.2.99.2), encoded by bin35.fa_assembly.RAST.CDS.156 and bin35.fa_assembly.RAST.CDS.156_mRNA.
- L-Threonine → NH3 + 2-Oxobutyrate in the cytosol. L-threonine ammonia-lyase (2-oxobutanoate-forming) (EC 4.3.1.19), no gene assigned.
- NAD + 3-Phosphoglycerate ⇌ NADH + H+ + 3-Phosphonooxypyruvate in the cytosol. 3-Phospho-D-glycerate:NAD+ 2-oxidoreductase (EC 1.1.1.95), encoded by bin35.fa_assembly.RAST.CDS.1419_mRNA and bin35.fa_assembly.RAST.CDS.1419.
- 2-Oxoglutarate + phosphoserine ⇌ L-Glutamate + 3-Phosphonooxypyruvate in the cytosol. 3-Phosphoserine:2-oxoglutarate aminotransferase (EC 2.6.1.52), encoded by bin35.fa_assembly.RAST.CDS.1418_mRNA and bin35.fa_assembly.RAST.CDS.1418.
- NAD + Choline ⇌ NADH + H+ + Betaine aldehyde in the cytosol. choline dehydrogenase (EC 1.1.1.1), encoded by bin35.fa_assembly.RAST.CDS.294_mRNA and bin35.fa_assembly.RAST.CDS.770 and bin35.fa_assembly.RAST.CDS.294.
- L-Serine + Indoleglycerol phosphate → H2O + L-Tryptophan + Glyceraldehyde3-phosphate in the cytosol. L-serine hydro-lyase [adding 1-C-(indol-3-yl)glycerol 3-phosphate; L-tryptophan and glyceraldehyde-3-phosphate-forming] (EC 4.2.1.20), encoded by bin35.fa_assembly.RAST.CDS.1105_mRNA and bin35.fa_assembly.RAST.CDS.1106 and bin35.fa_assembly.RAST.CDS.1105 and bin35.fa_assembly.RAST.CDS.1106_mRNA.
- Glycine + H+ + Succinyl-CoA → CoA + CO2 + 5-Aminolevulinate in the cytosol. Succinyl-CoA:glycine C-succinyl-transferase(decarboxylating) (EC 2.3.1.37), no gene assigned.
- NAD + Dihydrolipolprotein ⇌ NADH + H+ + Lipoylprotein in the cytosol. dihydrolipoylprotein:NAD+ oxidoreductase (EC 1.8.1.4), encoded by bin35.fa_assembly.RAST.CDS.290_mRNA and bin35.fa_assembly.RAST.CDS.290.
- Glycine + H+ + Lipoylprotein → CO2 + S-Aminomethyldihydrolipoylprotein in the cytosol. glycine:lipoylprotein oxidoreductase (decarboxylating and acceptor-aminomethylating) (EC 1.4.4.2), encoded by (bin35.fa_assembly.RAST.CDS.454_mRNA and bin35.fa_assembly.RAST.CDS.291_mRNA and bin35.fa_assembly.RAST.CDS.454 and bin35.fa_assembly.RAST.CDS.291) or (bin35.fa_assembly.RAST.CDS.455 and bin35.fa_assembly.RAST.CDS.455_mRNA).
- Tetrahydrofolate + S-Aminomethyldihydrolipoylprotein → NH3 + 5-10-Methylenetetrahydrofolate + Dihydrolipolprotein in the cytosol. S-aminomethyldihydrolipoylprotein:(6S)-tetrahydrofolate aminomethyltransferase (ammonia-forming) (EC 2.1.2.10), encoded by bin35.fa_assembly.RAST.CDS.456_mRNA and bin35.fa_assembly.RAST.CDS.457 and bin35.fa_assembly.RAST.CDS.456 and bin35.fa_assembly.RAST.CDS.457_mRNA.

Subsystem: Glycine, serine and threonine metabolism